Biosynthesis of secondary metabolites - Actinosynnema mirum (part 3 of 3)
KEGG pathway ami01110
Organism: Actinosynnema mirum (Prokaryotes > Bacteria > Actinomycetota > Actinosynnema)
Derived from the reference map by orthology, which does not show that the pathway is active here.

## Further reactions
  N-Acetyl-L-glutamate 5-semialdehyde <=> N-Acetyl-L-glutamate 5-phosphate. N-Acetyl-L-glutamate 5-semialdehyde + Orthophosphate + NADP+ <=> N-Acetyl-L-glutamate 5-phosphate + NADPH + H+ (R03443, EC 1.2.1.38). Catalysed by N-acetyl-gamma-glutamyl-phosphate reductase: Amir_5456.
  L-Ornithine <=> Putrescine. L-Ornithine <=> Putrescine + CO2 (R00670, EC 4.1.1.17). Catalysed by ornithine decarboxylase: Amir_5654.
  S-Adenosylmethioninamine + Putrescine <=> Spermidine. S-Adenosylmethioninamine + Putrescine <=> 5'-Methylthioadenosine + Spermidine (R01920, EC 2.5.1.16). Catalysed by spermidine synthase: Amir_5656.
  sn-Glycerol 3-phosphate <=> Glycerone phosphate. sn-Glycerol 3-phosphate + NAD+ <=> Glycerone phosphate + NADH + H+ (R00842, EC 1.1.1.94). Catalysed by glycerol-3-phosphate dehydrogenase (NAD(P)+): Amir_5998.
  sn-Glycerol 3-phosphate <=> Glycerone phosphate. sn-Glycerol 3-phosphate + NADP+ <=> Glycerone phosphate + NADPH + H+ (R00844, EC 1.1.1.94). Catalysed by glycerol-3-phosphate dehydrogenase (NAD(P)+): Amir_5998.
  sn-Glycerol 3-phosphate <=> Glycerone phosphate. sn-Glycerol 3-phosphate + FAD <=> Glycerone phosphate + FADH2 (R00848, EC 1.1.5.3). Catalysed by glycerol-3-phosphate dehydrogenase: Amir_6411.
  D-Ribulose 5-phosphate <=> D-Xylulose 5-phosphate (R01529, EC 5.1.3.1). Catalysed by ribulose-phosphate 3-epimerase: Amir_5220.
  2-Polyprenyl-6-methoxy-1,4-benzoquinone <=> 2-Polyprenyl-3-methyl-6-methoxy-1,4-benzoquinone. 2-Polyprenyl-6-methoxy-1,4-benzoquinone + S-Adenosyl-L-methionine <=> 2-Polyprenyl-3-methyl-6-methoxy-1,4-benzoquinone + S-Adenosyl-L-homocysteine (R08774). Catalysed by demethylmenaquinone methyltransferase / 2-methoxy-6-polyprenyl-1,4-benzoquinol methylase: Amir_6684.
  D-Fructose 6-phosphate <=> D-Fructose 1,6-bisphosphate. ATP + D-Fructose 6-phosphate <=> ADP + D-Fructose 1,6-bisphosphate (R00756, EC 2.7.1.11). Catalysed by ATP-dependent phosphofructokinase / diphosphate-dependent phosphofructokinase: Amir_1394.
  D-Fructose 1,6-bisphosphate <=> Glycerone phosphate + D-Glyceraldehyde 3-phosphate (R01068, EC 4.1.2.13). Catalysed by fructose-bisphosphate aldolase, class II: Amir_6917.
  D-Glyceraldehyde 3-phosphate <=> Glycerone phosphate (R01015, EC 5.3.1.1). Catalysed by triosephosphate isomerase (TIM): Amir_2649, Amir_5197.
  D-Glyceraldehyde 3-phosphate <=> 3-Phospho-D-glyceroyl phosphate. D-Glyceraldehyde 3-phosphate + Orthophosphate + NAD+ <=> 3-Phospho-D-glyceroyl phosphate + NADH + H+ (R01061, EC 1.2.1.12). Catalysed by glyceraldehyde 3-phosphate dehydrogenase (phosphorylating): Amir_5199.
  D-Glyceraldehyde 3-phosphate + D-Fructose 6-phosphate <=> D-Erythrose 4-phosphate + D-Xylulose 5-phosphate. D-Fructose 6-phosphate + D-Glyceraldehyde 3-phosphate <=> D-Erythrose 4-phosphate + D-Xylulose 5-phosphate (R01067, EC 2.2.1.1). Catalysed by transketolase: Amir_5186, Amir_5716.
  D-Glyceraldehyde 3-phosphate + Sedoheptulose 7-phosphate <=> D-Xylulose 5-phosphate + D-Ribose 5-phosphate. Sedoheptulose 7-phosphate + D-Glyceraldehyde 3-phosphate <=> D-Ribose 5-phosphate + D-Xylulose 5-phosphate (R01641, EC 2.2.1.1). Catalysed by transketolase: Amir_5186, Amir_5716.
  D-Ribose 5-phosphate <=> 5-Phospho-alpha-D-ribose 1-diphosphate. ATP + D-Ribose 5-phosphate <=> AMP + 5-Phospho-alpha-D-ribose 1-diphosphate (R01049, EC 2.7.6.1). Catalysed by ribose-phosphate pyrophosphokinase: Amir_0656, Amir_1883.
  D-Ribose 5-phosphate <=> D-Ribulose 5-phosphate (R01056, EC 5.3.1.6). Catalysed by ribose 5-phosphate isomerase B: Amir_1145, Amir_2648.
  D-Glyceraldehyde 3-phosphate + Sedoheptulose 7-phosphate <=> D-Erythrose 4-phosphate + D-Fructose 6-phosphate. Sedoheptulose 7-phosphate + D-Glyceraldehyde 3-phosphate <=> D-Erythrose 4-phosphate + D-Fructose 6-phosphate (R08575, EC 2.2.1.2). Catalysed by transaldolase: Amir_5187.
  D-Fructose 6-phosphate <=> D-Fructose 1,6-bisphosphate. D-Fructose 1,6-bisphosphate + H2O <=> D-Fructose 6-phosphate + Orthophosphate (R00762, EC 3.1.3.11). Catalysed by fructose-1,6-bisphosphatase II: Amir_0724.
  D-Fructose 6-phosphate <=> D-Fructose 1,6-bisphosphate. Diphosphate + D-Fructose 6-phosphate <=> Orthophosphate + D-Fructose 1,6-bisphosphate (R00764, EC 2.7.1.90). Catalysed by ATP-dependent phosphofructokinase / diphosphate-dependent phosphofructokinase: Amir_1394.
  L-2-Aminoadipate <=> 2-Oxoadipate. L-2-Aminoadipate + 2-Oxoglutarate <=> 2-Oxoadipate + L-Glutamate (R01939, EC 2.6.1.39). Catalysed by 2-aminoadipate transaminase: Amir_5490, Amir_7090.
  2-Oxoadipate <=> Glutaryl-CoA. 2-Oxoadipate + CoA + NAD+ <=> Glutaryl-CoA + CO2 + NADH + H+ (R01933, EC 1.2.1.-). Catalysed by dihydrolipoyl dehydrogenase: Amir_1351, Amir_6148.
  N6-(L-1,3-Dicarboxypropyl)-L-lysine <=> L-Lysine. N6-(L-1,3-Dicarboxypropyl)-L-lysine + NAD+ + H2O <=> L-Lysine + 2-Oxoglutarate + NADH + H+ (R00715, EC 1.5.1.7). Catalysed by saccharopine dehydrogenase (NAD+, L-lysine forming): Amir_3541.
  Deacetylcephalosporin C <=> Cephalosporin C. Cephalosporin C + H2O <=> Deacetylcephalosporin C + Acetate (R03062, EC 3.1.1.41). Catalysed by cephalosporin-C deacetylase: Amir_1984.
  Cephalosporin C <=> (7R)-7-(5-Carboxy-5-oxopentanoyl)aminocephalosporinate. Cephalosporin C + H2O + Oxygen <=> (7R)-7-(5-Carboxy-5-oxopentanoyl)aminocephalosporinate + Ammonia + Hydrogen peroxide (R07400, EC 1.4.3.3). Catalysed by D-amino-acid oxidase: Amir_4180.
  GDP-valienol + Validamine 7-phosphate <=> Validoxylamine A 7'-phosphate. GDP-valienol + Validamine 7-phosphate <=> Validoxylamine A 7'-phosphate + GDP (R11497, EC 2.5.1.135). Catalysed by validamine 7-phosphate valienyltransferase: Amir_1997.
  Indole <=> L-Tryptophan. L-Serine + Indole <=> L-Tryptophan + H2O (R00674, EC 4.2.1.20). Catalysed by tryptophan synthase alpha chain: Amir_5700; tryptophan synthase beta chain: Amir_5701.
  S-Adenosyl-L-methionine <=> S-Adenosylmethioninamine. S-Adenosyl-L-methionine + H+ <=> S-Adenosylmethioninamine + CO2 (R00178, EC 4.1.1.50). Catalysed by S-adenosylmethionine decarboxylase: Amir_5655.
  L-Arginine <=> L-Citrulline. L-Arginine + H2O <=> L-Citrulline + Ammonia (R00552, EC 3.5.3.6). Catalysed by arginine deiminase: Amir_0083.
  Propanoyl-CoA <=> (S)-Methylmalonyl-CoA. ATP + Propanoyl-CoA + HCO3- <=> ADP + Orthophosphate + (S)-Methylmalonyl-CoA (R01859, EC 6.4.1.3). Catalysed by acetyl-CoA/propionyl-CoA/long-chain acyl-CoA carboxylase, biotin carboxylase, biotin carboxyl carrier protein: Amir_6396; propionyl-CoA/long-chain acyl-CoA carboxylase carboxyl transferase subunit: Amir_6390; acyl-CoA carboxylase epsilon subunit: Amir_6391.
  Prephenate <=> 3-(4-Hydroxyphenyl)pyruvate. Prephenate + NAD+ <=> 3-(4-Hydroxyphenyl)pyruvate + CO2 + NADH + H+ (R01728, EC 1.3.1.12). Catalysed by prephenate dehydrogenase: Amir_0168.
  Isocitrate <=> Oxalosuccinate. Isocitrate + NADP+ <=> Oxalosuccinate + NADPH + H+ (R01899, EC 1.1.1.42). Catalysed by isocitrate dehydrogenase: Amir_6478.
  Oxalosuccinate <=> 2-Oxoglutarate. Oxalosuccinate <=> 2-Oxoglutarate + CO2 (R00268, EC 1.1.1.42). Catalysed by isocitrate dehydrogenase: Amir_6478.
  (S)-Malate <=> Fumarate. (S)-Malate <=> Fumarate + H2O (R01082, EC 4.2.1.2). Catalysed by fumarate hydratase, class I: Amir_1492; fumarate hydratase, class II: Amir_0720.
  alpha-D-Glucose 6-phosphate <=> beta-D-Glucose 6-phosphate (R02739, EC 5.3.1.9). Catalysed by glucose-6-phosphate isomerase: Amir_5188.
  beta-D-Glucose 6-phosphate <=> D-Glucono-1,5-lactone 6-phosphate. beta-D-Glucose 6-phosphate + NADP+ <=> D-Glucono-1,5-lactone 6-phosphate + NADPH + H+ (R02736, EC 1.1.1.363, 1.1.1.49). Catalysed by glucose-6-phosphate 1-dehydrogenase: Amir_5189.
  D-Glucono-1,5-lactone 6-phosphate <=> 6-Phospho-D-gluconate. D-Glucono-1,5-lactone 6-phosphate + H2O <=> 6-Phospho-D-gluconate (R02035, EC 3.1.1.31). Catalysed by 6-phosphogluconolactonase: Amir_5191; 6-phosphogluconolactonase: Amir_1585.
  6-Phospho-D-gluconate <=> D-Ribulose 5-phosphate. 6-Phospho-D-gluconate + NADP+ <=> D-Ribulose 5-phosphate + CO2 + NADPH + H+ (R01528, EC 1.1.1.44). Catalysed by 6-phosphogluconate dehydrogenase: Amir_0003, Amir_5683.
  6-Phospho-D-gluconate <=> D-Ribulose 5-phosphate. 6-Phospho-D-gluconate + NAD+ <=> D-Ribulose 5-phosphate + CO2 + NADH + H+ (R10221, EC 1.1.1.343). Catalysed by 6-phosphogluconate dehydrogenase: Amir_0003, Amir_5683.
  beta-D-Glucose 6-phosphate <=> D-Glucono-1,5-lactone 6-phosphate. beta-D-Glucose 6-phosphate + NAD+ <=> D-Glucono-1,5-lactone 6-phosphate + NADH + H+ (R10907, EC 1.1.1.363). Catalysed by glucose-6-phosphate 1-dehydrogenase: Amir_5189.
  alpha-D-Glucose 6-phosphate <=> beta-D-Fructose 6-phosphate (R02740, EC 5.3.1.9). Catalysed by glucose-6-phosphate isomerase: Amir_5188.
  alpha-D-Glucose 6-phosphate <=> D-Fructose 6-phosphate (R13199, EC 5.3.1.9). Catalysed by glucose-6-phosphate isomerase: Amir_5188.
  D-Glucose 6-phosphate <=> D-Glucose. ATP + D-Glucose <=> ADP + D-Glucose 6-phosphate (R00299, EC 2.7.1.2). Catalysed by glucokinase: Amir_1389, Amir_6923, Amir_7000.
  D-Gluconic acid <=> 6-Phospho-D-gluconate. ATP + D-Gluconic acid <=> ADP + 6-Phospho-D-gluconate (R01737, EC 2.7.1.12). Catalysed by gluconokinase: Amir_0219.
  D-Glucose 6-phosphate <=> D-Fructose 6-phosphate (R00771, EC 5.3.1.9). Catalysed by glucose-6-phosphate isomerase: Amir_5188.
  D-Glucose 6-phosphate <=> 1D-myo-Inositol 3-phosphate (R07324, EC 5.5.1.4). Catalysed by myo-inositol-1-phosphate synthase: Amir_7031.
  1D-myo-Inositol 3-phosphate <=> myo-Inositol. 1D-myo-Inositol 3-phosphate + H2O <=> myo-Inositol + Orthophosphate (R01187, EC 3.1.3.25). Catalysed by myo-inositol-1(or 4)-monophosphatase: Amir_1511, Amir_3024, Amir_4219, Amir_6491, Amir_6685.
  myo-Inositol <=> 2,4,6/3,5-Pentahydroxycyclohexanone. myo-Inositol + NAD+ <=> 2,4,6/3,5-Pentahydroxycyclohexanone + NADH + H+ (R01183, EC 1.1.1.18). Catalysed by myo-inositol 2-dehydrogenase / D-chiro-inositol 1-dehydrogenase: Amir_6853.
  Starch <=> D-Glucose 1-phosphate. Starch + Orthophosphate <=> Amylose + D-Glucose 1-phosphate (R02111, EC 2.4.1.1). Catalysed by glycogen phosphorylase: Amir_6071; 4-alpha-glucanotransferase: Amir_5116.
  Starch <=> Maltose + Dextrin. Starch <=> Dextrin + Maltose (R02112, EC 3.2.1.1). Catalysed by alpha-amylase: Amir_1130; maltose alpha-D-glucosyltransferase / alpha-amylase: Amir_6073.
  Maltodextrin <=> Maltose. Maltodextrin + H2O <=> Maltose (R11262, EC 3.2.1.1). Catalysed by alpha-amylase: Amir_1130; maltose alpha-D-glucosyltransferase / alpha-amylase: Amir_6073.
  alpha,alpha-Trehalose <=> D-Glucose. alpha,alpha-Trehalose + Orthophosphate <=> D-Glucose + beta-D-Glucose 1-phosphate (R02727, EC 2.4.1.64). Catalysed by alpha,alpha-trehalose phosphorylase: Amir_1809.
  L-Homoserine <=> O-Succinyl-L-homoserine. Succinyl-CoA + L-Homoserine <=> CoA + O-Succinyl-L-homoserine (R01777, EC 2.3.1.46). Catalysed by homoserine O-acetyltransferase/O-succinyltransferase: Amir_6239.
  O-Succinyl-L-homoserine <=> Succinate + L-Cystathionine. O-Succinyl-L-homoserine + L-Cysteine <=> L-Cystathionine + Succinate (R03260, EC 2.5.1.48). Catalysed by cystathionine gamma-synthase: Amir_0702.
  Succinate <=> Succinyl-CoA. ATP + Succinate + CoA <=> ADP + Orthophosphate + Succinyl-CoA (R00405, EC 6.2.1.5). Catalysed by succinyl-CoA synthetase alpha subunit: Amir_6507; succinyl-CoA synthetase beta subunit: Amir_6508.
  Succinate <=> Fumarate. Quinone + Succinate <=> Hydroquinone + Fumarate (R02164, EC 1.3.5.1). Catalysed by succinate dehydrogenase flavoprotein subunit: Amir_1426, Amir_6464; succinate dehydrogenase iron-sulfur subunit: Amir_1427, Amir_6465; succinate dehydrogenase cytochrome b subunit: Amir_6462; succinate dehydrogenase membrane anchor subunit: Amir_6463.
  L-Threonine <=> Glycine. L-Threonine <=> Glycine + Acetaldehyde (R00751, EC 4.1.2.48). Catalysed by threonine aldolase: Amir_4499, Amir_6894.
  L-Threonine <=> 2-Oxobutanoate. L-Threonine <=> 2-Oxobutanoate + Ammonia (R00996, EC 4.3.1.19). Catalysed by threonine dehydratase: Amir_0405, Amir_2783, Amir_4633.
  dTDP-3-amino-2,3,6-trideoxy-C-methyl-D-erythro-hexopyranos-4-ulose <=> dTDP-L-4-oxovancosamine (R06628, EC 5.1.3.-). Catalysed by 5-epimerase: Amir_6280.
  dTDP-3-amino-2,3,6-trideoxy-4-keto-D-glucose <=> dTDP-3-amino-4-oxo-2,3,6-trideoxy-L-allose (R11138). Catalysed by 5-epimerase: Amir_6280.
  gamma-Carotene <=> Chlorobactene. gamma-Carotene + 2 Acceptor <=> Chlorobactene + 2 Reduced acceptor (R07541, EC 1.3.99.39). Catalysed by carotenoid phi-ring synthase / carotenoid chi-ring synthase: Amir_3813, Amir_4947.
  Penicillin <=> 6-Aminopenicillanate. Penicillin + H2O <=> Carboxylate + 6-Aminopenicillanate (R02170, EC 3.5.1.11). Catalysed by penicillin G amidase: Amir_4913.
  Penicillin <=> Penicilloic acid. Penicillin + H2O <=> Penicilloic acid (R06363, EC 3.5.2.6). Catalysed by beta-lactamase class A: Amir_2178.
  Fe-coproporphyrin III <=> Coproporphyrin III. Fe-coproporphyrin III + 2 H+ <=> Coproporphyrin III + Fe2+ (R11329, EC 4.99.1.9). Catalysed by protoporphyrin/coproporphyrin ferrochelatase: Amir_2182.
  Aminofructose 6-phosphate <=> Iminoerythrose 4-phosphate. Aminofructose 6-phosphate + D-Ribose 5-phosphate <=> Iminoerythrose 4-phosphate + Sedoheptulose 7-phosphate (R06590, EC 2.2.1.1). Catalysed by transketolase: Amir_5186, Amir_5716.
  AminoDAHP <=> AminoDHQ. AminoDAHP <=> AminoDHQ + Orthophosphate (R06592). Catalysed by 5-deoxy-5-amino-3-dehydroquinate synthase: Amir_3296.
  AminoDHQ <=> 5-Amino-5-deoxy-3-dehydroshikimate. AminoDHQ <=> 5-Amino-5-deoxy-3-dehydroshikimate + H2O (R06593). Catalysed by 5-deoxy-5-amino-3-dehydroquinate dehydratase: Amir_3195, Amir_3286.
  5-Amino-5-deoxy-3-dehydroshikimate <=> 3-Amino-5-hydroxybenzoate. 5-Amino-5-deoxy-3-dehydroshikimate <=> 3-Amino-5-hydroxybenzoate + H2O (R06595, EC 4.2.1.144). Catalysed by 3-amino-5-hydroxybenzoate synthase: Amir_3196, Amir_3287.
  Kanosamine <=> Kanosamine 6-phosphate. ATP + Kanosamine <=> ADP + Kanosamine 6-phosphate (R06588, EC 2.7.1.179). Catalysed by kanosamine 6-kinase: Amir_3285.
  AMP <=> ADP. ATP + AMP <=> 2 ADP (R00127, EC 2.7.4.3). Catalysed by adenylate kinase: Amir_6593.
  IMP <=> 1-(5'-Phosphoribosyl)-5-formamido-4-imidazolecarboxamide. IMP + H2O <=> 1-(5'-Phosphoribosyl)-5-formamido-4-imidazolecarboxamide (R01127, EC 3.5.4.10). Catalysed by phosphoribosylaminoimidazolecarboxamide formyltransferase / IMP cyclohydrolase: Amir_6503.
  IMP <=> Xanthosine 5'-phosphate. IMP + NAD+ + H2O <=> Xanthosine 5'-phosphate + NADH + H+ (R01130, EC 1.1.1.205). Catalysed by IMP dehydrogenase: Amir_6535.
  Xanthosine 5'-phosphate <=> Xanthine. Xanthosine 5'-phosphate + Diphosphate <=> Xanthine + 5-Phospho-alpha-D-ribose 1-diphosphate (R02142, EC 2.4.2.8). Catalysed by hypoxanthine phosphoribosyltransferase: Amir_0311.
  Xanthosine 5'-phosphate <=> Xanthosine. Xanthosine 5'-phosphate + H2O <=> Xanthosine + Orthophosphate (R02719, EC 3.1.3.5). Catalysed by 5'-nucleotidase: Amir_0143; 5'-nucleotidase: Amir_0473; 5'/3'-nucleotidase: Amir_4943.
  Xanthosine <=> Xanthine. Xanthosine + Orthophosphate <=> Xanthine + alpha-D-Ribose 1-phosphate (R02297, EC 2.4.2.1). Catalysed by purine-nucleoside phosphorylase: Amir_6421.
  Sulfate <=> Adenylyl sulfate. ATP + Sulfate <=> Diphosphate + Adenylyl sulfate (R00529, EC 2.7.7.4). Catalysed by sulfate adenylyltransferase subunit 1: Amir_1235; sulfate adenylyltransferase subunit 2: Amir_1236.
  L-Asparagine <=> L-Aspartate. ATP + L-Aspartate + L-Glutamine + H2O <=> AMP + Diphosphate + L-Asparagine + L-Glutamate (R00578, EC 6.3.5.4). Catalysed by asparagine synthase (glutamine-hydrolysing): Amir_3327, Amir_4186, Amir_6316.
  Ethanol <=> Acetaldehyde. Ethanol + NADP+ <=> Acetaldehyde + NADPH + H+ (R00746, EC 1.1.1.2). Catalysed by alcohol/geraniol dehydrogenase (NADP+): Amir_3359; alcohol dehydrogenase (NADP+): Amir_3964, Amir_5027.
  Ethanol <=> Acetaldehyde. Ethanol + NAD+ <=> Acetaldehyde + NADH + H+ (R00754, EC 1.1.1.1). Catalysed by alcohol dehydrogenase, propanol-preferring: Amir_1905, Amir_3142.
  5-Phosphoribosylamine <=> 5-Phospho-alpha-D-ribose 1-diphosphate. 5-Phosphoribosylamine + Diphosphate + L-Glutamate <=> L-Glutamine + 5-Phospho-alpha-D-ribose 1-diphosphate + H2O (R01072, EC 2.4.2.14). Catalysed by amidophosphoribosyltransferase: Amir_6859.
  L-Leucine <=> 4-Methyl-2-oxopentanoate. L-Leucine + 2-Oxoglutarate <=> 4-Methyl-2-oxopentanoate + L-Glutamate (R01090, EC 2.6.1.42). Catalysed by branched-chain amino acid aminotransferase: Amir_1356, Amir_4909.
  Butanoyl-CoA <=> Crotonoyl-CoA. Butanoyl-CoA + FAD <=> FADH2 + Crotonoyl-CoA (R01175, EC 1.3.8.7). Catalysed by acyl-CoA dehydrogenase: Amir_1569, Amir_4696.
  alpha-D-Glucose <=> beta-D-Glucose (R01602, EC 5.1.3.3). Catalysed by aldose 1-epimerase: Amir_0523.
  beta-D-Glucose <=> beta-D-Glucose 6-phosphate. ATP + beta-D-Glucose <=> ADP + beta-D-Glucose 6-phosphate (R01600, EC 2.7.1.2). Catalysed by glucokinase: Amir_1389, Amir_6923, Amir_7000.
  beta-D-Glucose <=> beta-D-Glucose 6-phosphate. Polyphosphate + beta-D-Glucose <=> Polyphosphate + beta-D-Glucose 6-phosphate (R02187, EC 2.7.1.63). Catalysed by polyphosphate glucokinase: Amir_1510.
  Apo-[acyl-carrier protein] <=> Acyl-carrier protein. CoA + Apo-[acyl-carrier protein] <=> Adenosine 3',5'-bisphosphate + Acyl-carrier protein (R01625, EC 2.7.8.7). Catalysed by enterobactin synthetase component D / holo-[acyl-carrier protein] synthase: Amir_5286.
  alpha-D-Glucose <=> alpha-D-Glucose 6-phosphate. ATP + alpha-D-Glucose <=> ADP + alpha-D-Glucose 6-phosphate (R01786, EC 2.7.1.2). Catalysed by glucokinase: Amir_1389, Amir_6923, Amir_7000.
  (S)-3-Hydroxybutanoyl-CoA <=> Acetoacetyl-CoA. (S)-3-Hydroxybutanoyl-CoA + NAD+ <=> Acetoacetyl-CoA + NADH + H+ (R01975, EC 1.1.1.35). Catalysed by 3-hydroxyacyl-CoA dehydrogenase / enoyl-CoA hydratase / 3-hydroxybutyryl-CoA epimerase: Amir_4372, Amir_5669.
  alpha-D-Glucose <=> alpha-D-Glucose 6-phosphate. Polyphosphate + alpha-D-Glucose <=> Polyphosphate + alpha-D-Glucose 6-phosphate (R02189, EC 2.7.1.63). Catalysed by polyphosphate glucokinase: Amir_1510.
  N-Acetylornithine <=> N-Acetyl-L-glutamate 5-semialdehyde. N-Acetylornithine + 2-Oxoglutarate <=> N-Acetyl-L-glutamate 5-semialdehyde + L-Glutamate (R02283, EC 2.6.1.11). Catalysed by acetylornithine/N-succinyldiaminopimelate aminotransferase: Amir_5453.
  Prunasin <=> Mandelonitrile. Prunasin + H2O <=> Mandelonitrile + D-Glucose (R02558, EC 3.2.1.21). Catalysed by beta-glucosidase: Amir_2168, Amir_2978, Amir_4612, Amir_4872, Amir_4963; beta-glucosidase: Amir_0033, Amir_1683, Amir_1788.
  Long-chain alcohol <=> Wax ester. Long-chain acyl-CoA + Long-chain alcohol <=> CoA + Wax ester (R13459, EC 2.3.1.75). Catalysed by wax synthase / diacylglycerol O-acyltransferase: Amir_6300.
  Prunasin <=> Amygdalin. Prunasin + D-Glucose <=> Amygdalin + H2O (R02985, EC 3.2.1.21). Catalysed by beta-glucosidase: Amir_2168, Amir_2978, Amir_4612, Amir_4872, Amir_4963; beta-glucosidase: Amir_0033, Amir_1683, Amir_1788.
  (S)-3-Hydroxybutanoyl-CoA <=> Crotonoyl-CoA. (S)-3-Hydroxybutanoyl-CoA <=> Crotonoyl-CoA + H2O (R03026, EC 4.2.1.17). Catalysed by enoyl-CoA hydratase: Amir_6065, Amir_6663; 3-hydroxyacyl-CoA dehydrogenase / enoyl-CoA hydratase / 3-hydroxybutyryl-CoA epimerase: Amir_4372, Amir_5669.
  (S)-2-Methylbutanoyl-CoA <=> 2-Methylbut-2-enoyl-CoA. (S)-2-Methylbutanoyl-CoA + Acceptor <=> 2-Methylbut-2-enoyl-CoA + Reduced acceptor (R03172, EC 1.3.8.5, 1.3.8.7). Catalysed by acyl-CoA dehydrogenase: Amir_1569, Amir_4696; short-chain 2-methylacyl-CoA dehydrogenase: Amir_6228.
  Links (S)-2-Methylbutanoyl-CoA and CoA. (S)-2-Methylbutanoyl-CoA + Enzyme N6-(dihydrolipoyl)lysine <=> CoA + [Dihydrolipoyllysine-residue (2-methylpropanoyl)transferase] S-(2-methylbutanoyl)dihydrolipoyllysine (R03174, EC 2.3.1.168). Catalysed by 2-oxoisovalerate dehydrogenase E2 component (dihydrolipoyl transacylase): Amir_5001, Amir_6981.
  5-Phosphoribosylamine <=> 5'-Phosphoribosylglycinamide. ATP + 5-Phosphoribosylamine + Glycine <=> ADP + Orthophosphate + 5'-Phosphoribosylglycinamide (R04144, EC 6.3.4.13). Catalysed by phosphoribosylamine---glycine ligase: Amir_6903.
  5'-Phosphoribosylglycinamide <=> 5'-Phosphoribosyl-N-formylglycinamide. 10-Formyltetrahydrofolate + 5'-Phosphoribosylglycinamide <=> Tetrahydrofolate + 5'-Phosphoribosyl-N-formylglycinamide (R04325, EC 2.1.2.2). Catalysed by phosphoribosylglycinamide formyltransferase 1: Amir_6504.
  5'-Phosphoribosyl-N-formylglycinamide <=> 2-(Formamido)-N1-(5'-phosphoribosyl)acetamidine. ATP + 5'-Phosphoribosyl-N-formylglycinamide + L-Glutamine + H2O <=> ADP + Orthophosphate + 2-(Formamido)-N1-(5'-phosphoribosyl)acetamidine + L-Glutamate (R04463, EC 6.3.5.3). Catalysed by phosphoribosylformylglycinamidine synthase subunit PurS: Amir_6878; phosphoribosylformylglycinamidine synthase subunit PurQ / glutaminase: Amir_6877; phosphoribosylformylglycinamidine synthase subunit PurL: Amir_6876.
  2-(Formamido)-N1-(5'-phosphoribosyl)acetamidine <=> Aminoimidazole ribotide. ATP + 2-(Formamido)-N1-(5'-phosphoribosyl)acetamidine <=> ADP + Orthophosphate + Aminoimidazole ribotide (R04208, EC 6.3.3.1). Catalysed by phosphoribosylformylglycinamidine cyclo-ligase: Amir_6858.
  Aminoimidazole ribotide <=> 5-Carboxyamino-1-(5-phospho-D-ribosyl)imidazole. ATP + Aminoimidazole ribotide + HCO3- <=> ADP + Orthophosphate + 5-Carboxyamino-1-(5-phospho-D-ribosyl)imidazole (R07404, EC 6.3.4.18). Catalysed by 5-(carboxyamino)imidazole ribonucleotide synthase: Amir_6368.
  5-Carboxyamino-1-(5-phospho-D-ribosyl)imidazole <=> 1-(5-Phospho-D-ribosyl)-5-amino-4-imidazolecarboxylate (R07405, EC 5.4.99.18). Catalysed by 5-(carboxyamino)imidazole ribonucleotide mutase: Amir_6367.
  1-(5-Phospho-D-ribosyl)-5-amino-4-imidazolecarboxylate <=> 1-(5'-Phosphoribosyl)-5-amino-4-(N-succinocarboxamide)-imidazole. ATP + 1-(5-Phospho-D-ribosyl)-5-amino-4-imidazolecarboxylate + L-Aspartate <=> ADP + Orthophosphate + 1-(5'-Phosphoribosyl)-5-amino-4-(N-succinocarboxamide)-imidazole (R04591, EC 6.3.2.6). Catalysed by phosphoribosylaminoimidazole-succinocarboxamide synthase: Amir_6883.
  1-(5'-Phosphoribosyl)-5-amino-4-(N-succinocarboxamide)-imidazole <=> 1-(5'-Phosphoribosyl)-5-amino-4-imidazolecarboxamide. 1-(5'-Phosphoribosyl)-5-amino-4-(N-succinocarboxamide)-imidazole <=> Fumarate + 1-(5'-Phosphoribosyl)-5-amino-4-imidazolecarboxamide (R04559, EC 4.3.2.2). Catalysed by adenylosuccinate lyase: Amir_6888.
  1-(5'-Phosphoribosyl)-5-amino-4-imidazolecarboxamide <=> 1-(5'-Phosphoribosyl)-5-formamido-4-imidazolecarboxamide. 10-Formyltetrahydrofolate + 1-(5'-Phosphoribosyl)-5-amino-4-imidazolecarboxamide <=> Tetrahydrofolate + 1-(5'-Phosphoribosyl)-5-formamido-4-imidazolecarboxamide (R04560, EC 2.1.2.3). Catalysed by phosphoribosylaminoimidazolecarboxamide formyltransferase / IMP cyclohydrolase: Amir_6503.
  (2S,3S)-3-Hydroxy-2-methylbutanoyl-CoA <=> 2-Methylacetoacetyl-CoA. (2S,3S)-3-Hydroxy-2-methylbutanoyl-CoA + NAD+ <=> 2-Methylacetoacetyl-CoA + NADH + H+ (R04203, EC 1.1.1.35). Catalysed by 3-hydroxyacyl-CoA dehydrogenase / enoyl-CoA hydratase / 3-hydroxybutyryl-CoA epimerase: Amir_4372, Amir_5669.
  (2S,3S)-3-Hydroxy-2-methylbutanoyl-CoA <=> 2-Methylbut-2-enoyl-CoA. (2S,3S)-3-Hydroxy-2-methylbutanoyl-CoA <=> 2-Methylbut-2-enoyl-CoA + H2O (R04204, EC 4.2.1.17). Catalysed by enoyl-CoA hydratase: Amir_6065, Amir_6663; 3-hydroxyacyl-CoA dehydrogenase / enoyl-CoA hydratase / 3-hydroxybutyryl-CoA epimerase: Amir_4372, Amir_5669.
  2-Octaprenyl-6-methoxy-1,4-benzoquinone <=> 2-Octaprenyl-3-methyl-6-methoxy-1,4-benzoquinone. 2-Octaprenyl-6-methoxy-1,4-benzoquinone + S-Adenosyl-L-methionine <=> 2-Octaprenyl-3-methyl-6-methoxy-1,4-benzoquinone + S-Adenosyl-L-homocysteine (R04990). Catalysed by demethylmenaquinone methyltransferase / 2-methoxy-6-polyprenyl-1,4-benzoquinol methylase: Amir_6684.
  3,5-Dihydroxy-phenylglycine <=> 3,5-Dihydroxyphenylglyoxylate. 3,5-Dihydroxy-phenylglycine + 2-Oxoglutarate <=> 3,5-Dihydroxyphenylglyoxylate + L-Glutamate (R06634, EC 2.6.1.103). Catalysed by (S)-3,5-dihydroxyphenylglycine transaminase: Amir_4591.
  Diplopterol <=> Squalene. Squalene + H2O <=> Diplopterol (R07323, EC 4.2.1.129). Catalysed by squalene-hopene/tetraprenyl-beta-curcumene cyclase: Amir_4385.
  Butanoyl-CoA <=> Crotonoyl-CoA. Butanoyl-CoA + NADP+ <=> Crotonoyl-CoA + NADPH + H+ (R09738, EC 1.3.1.86). Catalysed by crotonyl-CoA reductase: Amir_3664.
  Proansamitocin <=> 19-Chloroproansamitocin (R09851). Catalysed by FADH2-dependent halogenase: Amir_3184.
  19-Chloroproansamitocin <=> 20-O-Methyl-19-chloroproansamitocin (R09852). Catalysed by 20-O-methyltransferase: Amir_3177.
  20-O-Methyl-19-chloroproansamitocin <=> N-Demethyl-desepoxymaytansinol. 20-O-Methyl-19-chloroproansamitocin + Carbamoyl phosphate <=> N-Demethyl-desepoxymaytansinol + Orthophosphate (R09853, EC 2.1.3.-). Catalysed by 7-O-carbamoyltransferase: Amir_3193, Amir_3283.
  N-Demethyl-desepoxymaytansinol <=> N-Demethyl-desepoxyansamitocin P-3. N-Demethyl-desepoxymaytansinol + 2-Methylpropanoyl-CoA <=> N-Demethyl-desepoxyansamitocin P-3 + CoA (R09854). Catalysed by 3-O-acyltransferase: Amir_3191.
  N-Demethyl-desepoxyansamitocin P-3 <=> N-Demethylansamitocin P-3 (R09855). Catalysed by 4,5-epoxidase: Amir_3183.
  N-Demethylansamitocin P-3 <=> Ansamitocin P-3. S-Adenosyl-L-methionine + N-Demethylansamitocin P-3 <=> S-Adenosyl-L-homocysteine + Ansamitocin P-3 (R09856, EC 2.1.1.-). Catalysed by N-methyltransferase: Amir_3182.
  N-Demethylansamitocin P-3 <=> Ansamitocinoside P-3. UDP-glucose + N-Demethylansamitocin P-3 <=> UDP + Ansamitocinoside P-3 (R09857, EC 2.4.1.-). Catalysed by N-glycosyltransferase: Amir_3199.
  Ansamitocinoside P-3 <=> 4''-O-Carbamoyl ansamitocinoside P-3. Ansamitocinoside P-3 + Carbamoyl phosphate <=> 4''-O-Carbamoyl ansamitocinoside P-3 + Orthophosphate (R09858, EC 2.1.3.-). Catalysed by 7-O-carbamoyltransferase: Amir_3193, Amir_3283.
  Very-long-chain acyl-CoA <=> Very-long-chain alpha-carboxyacyl-CoA. ATP + Very-long-chain acyl-CoA + HCO3- <=> ADP + Orthophosphate + Very-long-chain alpha-carboxyacyl-CoA (R13256, EC 6.4.1.-). Catalysed by acetyl-CoA/propionyl-CoA/long-chain acyl-CoA carboxylase, biotin carboxylase, biotin carboxyl carrier protein: Amir_6396; propionyl-CoA/long-chain acyl-CoA carboxylase carboxyl transferase subunit: Amir_6390; acyl-CoA carboxylase epsilon subunit: Amir_6391.
  Valienol 1-phosphate <=> GDP-valienol. GTP + Valienol 1-phosphate <=> Diphosphate + GDP-valienol (R11402, EC 2.7.7.91). Catalysed by valienol-1-phosphate guanylyltransferase: Amir_2002.
  Bilirubin <=> Biliverdin. Bilirubin + Oxidised coenzyme F420-(gamma-Glu)n <=> Biliverdin + Reduced coenzyme F420-(gamma-Glu)n (R12481, EC 1.3.98.-). Catalysed by F420H(2)-dependent biliverdin reductase: Amir_1777.
  Links Very-long-chain acyl-[acyl-carrier protein] and Very-long-chain trans-2-enoyl-[acyl-carrier protein]. Very-long-chain acyl-[acyl-carrier protein] + NAD+ <=> Very-long-chain trans-2-enoyl-[acyl-carrier protein] + NADH + H+ (R13265, EC 1.3.1.118). Catalysed by meromycolic acid enoyl-[acyl-carrier protein] reductase: Amir_2181.
  Trehalose monomycolate <=> Trehalose dimycolate + alpha,alpha-Trehalose. 2 Trehalose monomycolate <=> alpha,alpha-Trehalose + Trehalose dimycolate (R13277, EC 2.3.1.122). Catalysed by diacylglycerol O-acyltransferase / trehalose O-mycolyltransferase / mycolyltransferase Ag85: Amir_1031.
  UDP-glucose <=> D-Glucose 1-phosphate. UTP + D-Glucose 1-phosphate <=> Diphosphate + UDP-glucose (R00289, EC 2.7.7.9). Catalysed by UTP--glucose-1-phosphate uridylyltransferase: Amir_0628.
  UDP-glucose <=> Amylose. UDP-glucose + Amylose <=> UDP + Amylose (R00292, EC 2.4.1.11). Catalysed by glycogen synthase: Amir_6058.
  D-Fructose <=> D-Fructose 6-phosphate. ATP + D-Fructose <=> ADP + D-Fructose 6-phosphate (R00760, EC 2.7.1.4). Catalysed by fructokinase: Amir_0527.
  Sucrose <=> D-Fructose. Sucrose + H2O <=> D-Fructose + D-Glucose (R00801, EC 3.2.1.20). Catalysed by alpha-glucosidase: Amir_1134.
  UDP-glucose <=> alpha,alpha'-Trehalose 6-phosphate. UDP-glucose + alpha-D-Glucose 6-phosphate <=> UDP + alpha,alpha'-Trehalose 6-phosphate (R02737, EC 2.4.1.15). Catalysed by trehalose 6-phosphate synthase: Amir_0371.
  UDP-glucose <=> UDP-3-ketoglucose. UDP-glucose + NAD+ <=> UDP-3-ketoglucose + NADH + H+ (R06594, EC 1.1.1.-). Catalysed by oxidoreductase: Amir_3288.
  UDP-3-ketoglucose <=> UDP-kanosamine. UDP-3-ketoglucose + L-Glutamate <=> UDP-kanosamine + 2-Oxoglutarate (R06586, EC 2.6.1.-). Catalysed by 3-amino-5-hydroxybenzoate synthase: Amir_3196, Amir_3287.
  UDP-kanosamine <=> Kanosamine (R06587). Catalysed by AHBA synthesis associated protein: Amir_3289.
  (S)-3-Methyl-2-oxopentanoic acid + Enzyme N6-(lipoyl)lysine <=> [Dihydrolipoyllysine-residue (2-methylpropanoyl)transferase] S-(2-methylbutanoyl)dihydrolipoyllysine + CO2 (R04225, EC 1.2.4.4). Catalysed by 2-oxoisovalerate dehydrogenase E1 component subunit alpha: Amir_5003, Amir_6983; 2-oxoisovalerate dehydrogenase E1 component subunit beta: Amir_5002, Amir_6982.
  Prephytoene diphosphate <=> all-trans-Phytoene + Diphosphate (R07270, EC 2.5.1.32). Catalysed by 15-cis-phytoene synthase: Amir_3811.
  Enzyme N6-(dihydrolipoyl)lysine + NAD+ <=> Enzyme N6-(lipoyl)lysine + NADH + H+ (R07618, EC 1.8.1.4). Catalysed by dihydrolipoyl dehydrogenase: Amir_1351, Amir_6148.
  Long-chain acyl-[acyl-carrier protein] + NAD+ <=> Long-chain trans-2-enoyl-[acyl-carrier protein] + NADH + H+ (R13261, EC 1.3.1.118). Catalysed by meromycolic acid enoyl-[acyl-carrier protein] reductase: Amir_2181.

## Other genes on the map
  Amir_1303: nitric-oxide synthase, bacterial [K00491; EC 1.14.14.47]
  Amir_4101: enediyne biosynthesis protein E3 [K21161]
  Amir_4102: enediyne biosynthesis protein E7 [K21164]

## Modules complete in this genome
  Valine/isoleucine biosynthesis, pyruvate => valine / 2-oxobutanoate => isoleucine (M00019)
  C10-C20 isoprenoid biosynthesis, bacteria (M00364)
  C10-C20 isoprenoid biosynthesis, archaea (M00365)
  Histidine biosynthesis, PRPP => histidine (M00026)
  Glyoxylate cycle (M00012)
  Pantothenate biosynthesis, valine/L-aspartate => pantothenate (M00119)
  Threonine biosynthesis, aspartate => homoserine => threonine (M00018)
  Heme biosynthesis, plants and bacteria, glutamate => heme (M00121)
  C5 isoprenoid biosynthesis, non-mevalonate pathway (M00096)
  Lycopene biosynthesis, geranylgeranyl-PP => lycopene (M00097)
  Nocardicin A biosynthesis, L-pHPG + arginine + serine => nocardicin A (M00736)
  Leucine biosynthesis, 2-oxoisovalerate => 2-oxoisocaproate (M00432)
  Siroheme biosynthesis, glutamyl-tRNA => siroheme (M00846)
  dTDP-L-Rha biosynthesis, Glc-1P => dTDP-L-Rha (M00793)
  Ornithine-ammonia cycle (M00978)

## Related pathways
  Glycolysis / Gluconeogenesis; Citrate cycle (TCA cycle); Pentose phosphate pathway; Ascorbate and aldarate metabolism; Mycolic acid biosynthesis; Ubiquinone and other terpenoid-quinone biosynthesis; Arginine biosynthesis; Purine metabolism; Alanine, aspartate and glutamate metabolism; Glycine, serine and threonine metabolism; Monobactam biosynthesis; Cysteine and methionine metabolism; Valine, leucine and isoleucine degradation; Valine, leucine and isoleucine biosynthesis; Lysine biosynthesis; Penicillin and cephalosporin biosynthesis; Carbapenem biosynthesis; Histidine metabolism; Tryptophan metabolism; Phenylalanine, tyrosine and tryptophan biosynthesis; Novobiocin biosynthesis; Cyanoamino acid metabolism; Starch and sucrose metabolism; Streptomycin biosynthesis; Polyketide sugar unit biosynthesis; Acarbose and validamycin biosynthesis; Glycerophospholipid metabolism; alpha-Linolenic acid metabolism; Glyoxylate and dicarboxylate metabolism; Butanoate metabolism; Riboflavin metabolism; Pantothenate and CoA biosynthesis; Porphyrin metabolism; Terpenoid backbone biosynthesis; Carotenoid biosynthesis; Sesquiterpenoid and triterpenoid biosynthesis; Biosynthesis of various alkaloids; Biosynthesis of various other secondary metabolites; Biosynthesis of various antibiotics; Biosynthesis of various plant secondary metabolites; Biosynthesis of ansamycins; Type I polyketide structures; Biosynthesis of siderophore group nonribosomal peptides; Biosynthesis of vancomycin group antibiotics; Biosynthesis of enediyne antibiotics
